Pseudomonas putida GB-1 (ModelSEED/ProjectNotebooks): Amino sugar and nucleotide sugar metabolism
Organism: Pseudomonas putida
8 reactions and 10 genes.
The model file names no subsystems; reactions are grouped by the subsystem or pathway that their identifiers have in BiGG, VMH, KEGG or MetaCyc, so a group may be only a fragment of its pathway.

1. D-Glucosamine 1-phosphate 1,6-phosphomutase (rxn01485), EC 5.4.2.10
   D-Glucosamine1-phosphate ⇌ D-Glucosamine phosphate  (cytosol)
   Genes: peg_4687

2. Acetyl-CoA:D-glucosamine-1-phosphate N-acetyltransferase (rxn03638), EC 2.3.1.157
   D-Glucosamine1-phosphate + Acetyl-CoA → N-Acetyl-D-glucosamine1-phosphate + CoA + H+  (cytosol)
   Genes: peg_5394

3. UTP:N-acetyl-alpha-D-glucosamine-1-phosphate uridylyltransferase (rxn00293), EC 2.7.7.23
   N-Acetyl-D-glucosamine1-phosphate + UTP ⇌ UDP-N-acetylglucosamine + PPi  (cytosol)
   Genes: peg_5394

4. UDP-N-acetyl-D-glucosamine 2-epimerase (rxn00292), EC 3.2.1.183, 5.1.3.14
   UDP-N-acetylglucosamine + H2O ⇌ N-Acetyl-D-mannosamine + UDP  (cytosol)
   Genes: peg_1382 or peg_1366

5. UDP-N-acetyl-D-glucosamine 4-epimerase (rxn00295), EC 5.1.3.2, 5.1.3.7
   UDP-N-acetylglucosamine ⇌ UDP-N-acetyl-D-galactosamine  (cytosol)
   Genes: peg_541 or peg_2707 or peg_4212 or peg_1368

6. UDP-N-acetyl-D-glucosamine 2-epimerase (rxn00297), EC 5.1.3.14
   UDP-N-acetylglucosamine ⇌ UDP-N-acetyl-D-mannosamine  (cytosol)
   Genes: peg_1382 or peg_1366

7. Phosphoenolpyruvate:UDP-N-acetyl-D-glucosamine (rxn00461), EC 2.5.1.7
   Phosphoenolpyruvate + UDP-N-acetylglucosamine ⇌ H+ + Phosphate + UDP-N-acetylglucosamine enolpyruvate  (cytosol)
   Genes: peg_965

8. UDP-N-acetylmuramate:NADP+ oxidoreductase (rxn02285), EC 1.1.1.158, 1.3.1.98
   NADPH + H+ + UDP-N-acetylglucosamine enolpyruvate → NADP + UDP-MurNAc  (cytosol)
   Genes: peg_1469